Histidine metabolism - Polynucleobacter sp. TUM22923
KEGG pathway polt00340
Organism: Polynucleobacter sp. TUM22923 (Prokaryotes > Bacteria > Betaproteobacteria > Polynucleobacter)
The steps and any description are KEGG's general ones. This genome's genes are matched to them by orthology.
Only part of this genome's gene assignments is listed here.
Class: Metabolism > Amino acid metabolism

## Histidine biosynthesis, PRPP => histidine (module M00026, complete in this genome)
1. 5-Phospho-alpha-D-ribose 1-diphosphate <=> 1-(5-Phospho-D-ribosyl)-ATP. 1-(5-Phospho-D-ribosyl)-ATP + Diphosphate <=> ATP + 5-Phospho-alpha-D-ribose 1-diphosphate (R01071, EC 2.4.2.17). Catalysed by ATP phosphoribosyltransferase: hisG (TUM22923_01010); ATP phosphoribosyltransferase regulatory subunit: hisZ (TUM22923_09640).
2. 1-(5-Phospho-D-ribosyl)-ATP => Phosphoribosyl-AMP. 1-(5-Phospho-D-ribosyl)-ATP + H2O <=> Phosphoribosyl-AMP + Diphosphate (R04035, EC 3.6.1.31). Catalysed by phosphoribosyl-ATP pyrophosphohydrolase: hisE (TUM22923_01090).
3. Phosphoribosyl-AMP => 5-(5-Phospho-D-ribosylaminoformimino)-1-(5-phosphoribosyl)-imidazole-4-carboxamide. Phosphoribosyl-AMP + H2O <=> 5-(5-Phospho-D-ribosylaminoformimino)-1-(5-phosphoribosyl)-imidazole-4-carboxamide (R04037, EC 3.5.4.19). Catalysed by phosphoribosyl-AMP cyclohydrolase: hisI (TUM22923_01080).
4. 5-(5-Phospho-D-ribosylaminoformimino)-1-(5-phosphoribosyl)-imidazole-4-carboxamide <=> N-(5'-Phospho-D-1'-ribulosylformimino)-5-amino-1-(5''-phospho-D-ribosyl)-4-imidazolecarboxamide (R04640, EC 5.3.1.16). Catalysed by phosphoribosylformimino-5-aminoimidazole carboxamide ribotide isomerase: hisA (TUM22923_01060).
5. N-(5'-Phospho-D-1'-ribulosylformimino)-5-amino-1-(5''-phospho-D-ribosyl)-4-imidazolecarboxamide => D-erythro-1-(Imidazol-4-yl)glycerol 3-phosphate. N-(5'-Phospho-D-1'-ribulosylformimino)-5-amino-1-(5''-phospho-D-ribosyl)-4-imidazolecarboxamide + L-Glutamine <=> D-erythro-1-(Imidazol-4-yl)glycerol 3-phosphate + 1-(5'-Phosphoribosyl)-5-amino-4-imidazolecarboxamide + L-Glutamate (R04558, EC 4.3.2.10). Catalysed by imidazole glycerol-phosphate synthase subunit HisF: hisF (TUM22923_01070); imidazole glycerol-phosphate synthase subunit HisH: hisH (TUM22923_01050).
6. D-erythro-1-(Imidazol-4-yl)glycerol 3-phosphate => 3-(Imidazol-4-yl)-2-oxopropyl phosphate. D-erythro-1-(Imidazol-4-yl)glycerol 3-phosphate <=> 3-(Imidazol-4-yl)-2-oxopropyl phosphate + H2O (R03457, EC 4.2.1.19). Catalysed by imidazoleglycerol-phosphate dehydratase: hisB (TUM22923_01040).
7. 3-(Imidazol-4-yl)-2-oxopropyl phosphate <=> L-Histidinol phosphate. L-Histidinol phosphate + 2-Oxoglutarate <=> 3-(Imidazol-4-yl)-2-oxopropyl phosphate + L-Glutamate (R03243, EC 2.6.1.9). Catalysed by histidinol-phosphate aminotransferase: hisC (TUM22923_01030), hisC2 (TUM22923_12860).
8. L-Histidinol phosphate => L-Histidinol. Reaction R03013.
9. L-Histidinol => L-Histidinal. L-Histidinol + NAD+ <=> L-Histidinal + NADH + H+ (R03012, EC 1.1.1.23). Catalysed by histidinol dehydrogenase: hisD (TUM22923_01020).
10. L-Histidinal => L-Histidine. L-Histidinal + H2O + NAD+ <=> L-Histidine + NADH + H+ (R01163, EC 1.1.1.23). Catalysed by histidinol dehydrogenase: hisD.

## Further reactions
* L-Glutamate + L-Cysteine => gamma-L-Glutamyl-L-cysteine. ATP + L-Glutamate + L-Cysteine <=> ADP + Orthophosphate + gamma-L-Glutamyl-L-cysteine (R00894, EC 6.3.2.2). Catalysed by glutamate---cysteine ligase: gshA (TUM22923_16960).
* L-Histidine => Hercynine. L-Histidine + 3 S-Adenosyl-L-methionine + H+ <=> Hercynine + 3 S-Adenosyl-L-homocysteine (R01169, EC 2.1.1.44). Catalysed by L-histidine Nalpha-methyltransferase: TUM22923_13710.

## Modules complete in this genome
* Histidine biosynthesis, PRPP => histidine (M00026)
